AGORA2 Bacillus cereus AND1407: Pyruvate metabolism
Organism: Bacillus cereus AND1407
24 reactions and 51 genes.

- Aminoacetaldehyde + Water + Nicotinamide adenine dinucleotide <-> Glycine + 2 proton + Nicotinamide adenine dinucleotide - reduced in the cytosol. aldehyde dehydrogenase (aminoacetaldehyde, nad[c]) (EC 1.2.1.3), encoded by IC5_RS02140 or WP_000116810.1 or WP_000716451.1. MetaNetX MNXR27865.
- (R)-Acetoin <-> (S)-Acetoin in the cytosol. (R)-Acetoin racemase, encoded by WP_000589966.1 or IC5_RS17045.
- Carbon dioxide + Nicotinamide adenine dinucleotide - reduced + Succinyl-CoA -> 2-Oxoglutarate + Coenzyme A + Nicotinamide adenine dinucleotide in the cytosol. 2-Oxogluterate synthase (EC 1.2.4.2, 1.8.1.4, 2.3.1.61), encoded by IC5_RS02030 or IC5_RS02025. MetaNetX MNXR595.
- D-Glyceraldehyde + proton + Nicotinamide adenine dinucleotide - reduced <-> Glycerol + Nicotinamide adenine dinucleotide in the cytosol. alcohol dehydrogenase (glycerol) (EC 1.1.1.1), encoded by WP_001158496.1 or IC5_RS10135 or WP_000546056.1 or IC5_RS08010 or WP_000644611.1 or IC5_RS06385 or IC5_RS13645 or WP_000437340.1 or WP_000645253.1. MetaNetX MNXR68334.
- butanol + Nicotinamide adenine dinucleotide <-> Butanal + proton + Nicotinamide adenine dinucleotide - reduced in the cytosol. alcohol dehydrogenase (butanol) (EC 1.1.1.-), encoded by (IC5_RS17700 or WP_001179081.1) and unknown gene. MetaNetX MNXR15352.
- Water + (S)-lactaldehyde + Nicotinamide adenine dinucleotide -> 2 proton + L-lactate + Nicotinamide adenine dinucleotide - reduced in the cytosol. Lactaldehyde Dehydrogenase (EC 1.2.1.22), encoded by IC5_RS10410 and IC5_RS10410. Rhea 14280; KEGG R01446; MetaNetX MNXR101018.
- L-lactate -> Acetaldehyde + Formate in the cytosol. S lactate acetaldehyde lyase formate forming, encoded by IC5_RS04835.
- Acetaldehyde + Coenzyme A + Nicotinamide adenine dinucleotide <-> Acetyl-CoA + proton + Nicotinamide adenine dinucleotide - reduced in the cytosol. acetaldehyde dehydrogenase (acetylating) (EC 1.2.1.10), encoded by IC5_RS13645. MetaNetX MNXR353.
- Acetyl-CoA + Carboxybiotin-carboxyl-carrier protein -> Holocarboxylase (biotin covalent bound to Lys residue of apoC) + Malonyl-CoA in the cytosol. Acetyl-CoA:carbon-dioxide ligase (ADP-forming) (EC 6.4.1.2), encoded by IC5_RS12560 and IC5_RS12565. MetaNetX MNXR48676.
- Acetyl-CoA + hydrogenphosphate <-> Acetyl phosphate + Coenzyme A in the cytosol. phosphotransacetylase (EC 2.3.1.8), encoded by IC5_RS20665 or WP_000067213.1. MetaNetX MNXR4502.
- Acetate + ATP <-> Acetyl phosphate + ADP in the cytosol. acetate kinase (EC 2.7.2.1), encoded by IC5_RS12345 or WP_000034576.1. MetaNetX MNXR390.
- 2 Ferricytochrome c + L-lactate -> 2 Ferrocytochrome C + 2 proton + Pyruvate in the cytosol. L-Lactate dehydrogenase, irreversible, encoded by IC5_RS04965 or WP_000715338.1 or IC5_RS11165 or IC5_RS22535 or WP_000820657.1 or WP_000715326.1.
- 2-Oxobutanoate + proton + Pyruvate -> (S)-2-Aceto-2-hydroxybutanoate + Carbon dioxide in the cytosol. 2-aceto-2-hydroxybutanoate synthase (EC 2.2.1.6), encoded by WP_001200702.1 or WP_000437844.1 or WP_000095851.1 or WP_000103498.1 or WP_000019906.1. MetaNetX MNXR76182.
- D-lactate + Nicotinamide adenine dinucleotide <-> proton + Nicotinamide adenine dinucleotide - reduced + Pyruvate in the cytosol. D-Lactate Dehydrogenase (EC 1.1.1.28), no gene assigned. Rhea 16372; KEGG R00704; MetaNetX MNXR101037.
- Coenzyme A + Pyruvate -> Acetyl-CoA + Formate in the cytosol. pyruvate formate lyase (EC 2.3.1.54), encoded by IC5_RS23200 or IC5_RS23195. MetaNetX MNXR4175.
- Water + Pyruvate + Ubiquinone-8 -> Acetate + Carbon dioxide + Ubiquinol-8 in the cytosol. pyruvate oxidase (EC 1.2.2.2), encoded by IC5_RS06970. MetaNetX MNXR55841.
- proton + Pyruvate -> Acetaldehyde + Carbon dioxide in the cytosol. pyruvate decarboxylase (EC 4.1.1.1), encoded by IC5_RS07380 or IC5_RS07380. MetaNetX MNXR4550.
- proton + O2 + hydrogenphosphate + Pyruvate -> Acetyl phosphate + Carbon dioxide + Hydrogen peroxide in the cytosol. pyruvate oxidase (EC 1.2.3.3), encoded by WP_000467231.1. MetaNetX MNXR4372.
- L-lactate + Ubiquinone-8 -> Pyruvate + Ubiquinol-8 in the cytosol. L-Lactate dehydrogenase (ubiquinone) (EC 1.1.2.3), encoded by WP_000820657.1 or WP_000715326.1 or IC5_RS04965 or WP_000715338.1 or IC5_RS22535 or IC5_RS11165. MetaNetX MNXR55668.
- L-lactate + Menaquinone 8 -> Menaquinol 8 + Pyruvate in the cytosol. L-Lactate dehydrogenase (menaquinone) (EC 1.1.2.3), encoded by WP_000715326.1 or WP_000820657.1 or IC5_RS04965 or WP_000715338.1 or IC5_RS22535 or IC5_RS11165. MetaNetX MNXR69304.
- L-malate + Nicotinamide adenine dinucleotide phosphate -> Carbon dioxide + Nicotinamide adenine dinucleotide phosphate - reduced + Pyruvate in the cytosol. Malic Enzyme (NADP) (EC 1.1.1.40), encoded by IC5_RS12550. Rhea 18256; KEGG R00216; MetaNetX MNXR101443.
- Dihydroxyacetone phosphate -> methylglyoxal + hydrogenphosphate in the cytosol. Methylglyoxal Synthase (EC 4.2.3.3), encoded by IC5_RS03400 or WP_000684765.1. Rhea 17940; KEGG R01016; MetaNetX MNXR101551.
- Reduced glutathione + methylglyoxal -> (R)-S-lactoylglutathionate(1-) in the cytosol. Lactoylglutathione Lyase (EC 4.4.1.5), encoded by IC5_RS27615 or IC5_RS21545 or WP_001177812.1 or IC5_RS10465 or WP_014297665.1. Rhea 19072; KEGG R02530; MetaNetX MNXR100355.
- Water + (R)-S-lactoylglutathionate(1-) -> Reduced glutathione + proton + D-lactate in the cytosol. Hydroxyacylglutathione Hydrolase (EC 3.1.2.6), encoded by IC5_RS15580. Rhea 25248; KEGG R01736; MetaNetX MNXR100353.

Genes: IC5_RS02140, WP_000116810.1, WP_000716451.1, IC5_RS13645, IC5_RS12560, IC5_RS12565, WP_001200702.1, WP_000437844.1, WP_000095851.1, WP_000103498.1, WP_000019906.1, IC5_RS12345, WP_000034576.1, WP_000589966.1, IC5_RS17045, IC5_RS02030, IC5_RS02025, WP_001158496.1, IC5_RS10135, WP_000546056.1, IC5_RS08010, WP_000644611.1, IC5_RS06385, WP_000437340.1, WP_000645253.1, IC5_RS17700, WP_001179081.1, IC5_RS15580, IC5_RS04835, IC5_RS10410, IC5_RS27615, IC5_RS21545, WP_001177812.1, IC5_RS10465, WP_014297665.1, IC5_RS04965, WP_000715338.1, IC5_RS11165, IC5_RS22535, WP_000820657.1, WP_000715326.1, IC5_RS12550, IC5_RS03400, WP_000684765.1, IC5_RS23200, IC5_RS23195, IC5_RS06970, IC5_RS20665, WP_000067213.1, IC5_RS07380, WP_000467231.1